SRR22360825_bin.2 (ParkinsonLab/Chicken_microbiome): reductive glycine pathway of autotrophic CO2 fixation
Organism: an organism or community that the file does not name
6 reactions and 2 genes.

1. Acetate:CoA ligase (AMP-forming), EC 6.2.1.1
   ATP + CoA + Acetate → AMP + H+ + PPi + Acetyl-CoA  (cytosol)

2. ATP:acetate phosphotransferase, EC 2.7.2.1
   ATP + Acetate ⇌ ADP + Acetylphosphate  (cytosol)
   Genes: k141_48893_217_1455

3. ATP:acetate adenylyltransferase, EC 6.2.1.1
   ATP + Acetate → PPi + Acetyl adenylate  (cytosol)

4. acetyl adenylate:CoA acetyltransferase, EC 6.2.1.1
   CoA + Acetyl adenylate → AMP + H+ + Acetyl-CoA  (cytosol)

5. 5,10-methylenetetrahydrofolate:NADP+ oxidoreductase, EC 1.5.1.5
   NADP + 5-10-Methylenetetrahydrofolate ⇌ NADPH + 5-10-Methenyltetrahydrofolate  (cytosol)
   Genes: k141_171867_1_693

6. 5,10-Methenyltetrahydrofolate 5-hydrolase(decyclizing), EC 3.5.4.9
   H2O + 5-10-Methenyltetrahydrofolate ⇌ H+ + 10-Formyltetrahydrofolate  (cytosol)
   Genes: k141_171867_1_693